Path2Models BMID000000142294: Phenylpropanoid biosynthesis
Organism: Methanolobus psychrophilus R15
3 reactions and 1 gene.
The model assigns no subsystems; reactions are grouped by the KEGG pathway of their KEGG reaction, so a group may be only a fragment of its pathway. Arrows are two-way because the pipeline did not curate directions.

1. Donor:hydrogen-peroxide oxidoreductase, EC 1.11.1.21, 1.11.1.7
   4-hydroxycinnamyl alcohol <=> p-hydroxyphenyl lignin  (intracellular)
   Genes: Mpsy_0021

2. Donor:hydrogen-peroxide oxidoreductase, EC 1.11.1.21, 1.11.1.7
   coniferol <=> guaiacyl lignin  (intracellular)
   Genes: Mpsy_0021

3. Donor:hydrogen-peroxide oxidoreductase, EC 1.11.1.21, 1.11.1.7
   sinapyl alcohol <=> syringal lignin  (intracellular)
   Genes: Mpsy_0021